Starch and sucrose metabolism in Homo sapiens
Subsystem of ecModel (SysBioChalmers/EnzymeConstrained_humanModels), a genome-scale metabolic model of Homo sapiens. It holds 138 reactions and 31 genes.

- H2O [cytosol] + 2 NAD+ [cytosol] + UDP-glucose [cytosol] + 0.00012626 prot_O60701 [extracellular] => 3 H+ [cytosol] + 2 NADH [cytosol] + UDP-glucuronate [cytosol]. (No1), encoded by UGDH.
- H2O + trehalose => pmet_HMR_4837 in the extracellular. (arm), encoded by TREH or PGGHG.
- pmet_HMR_4837 + 4.196e-07 prot_O43280 => 2 glucose in the extracellular. (No1), encoded by TREH.
- pmet_HMR_4837 + 2.3624e-05 prot_Q32M88 => 2 glucose in the extracellular. (No2), encoded by PGGHG.
- UDP-glucose => pmet_HMR_9727 in the cytosol. (arm), encoded by GYS1 or GYS2 or PPP1R3C or PPP1R3B or ENSG00000285343.
- 1.0163e-06 prot_P13807 [extracellular] + pmet_HMR_9727 [cytosol] => UDP [cytosol] + glycogen [cytosol]. (No1), encoded by GYS1.
- 1.0163e-06 prot_P54840 [extracellular] + pmet_HMR_9727 [cytosol] => UDP [cytosol] + glycogen [cytosol]. (No2), encoded by GYS2.
- pmet_HMR_9727 [cytosol] + 1.0163e-06 prot_Q9UQK1 [extracellular] => UDP [cytosol] + glycogen [cytosol]. (No3), encoded by PPP1R3C.
- pmet_HMR_9727 [cytosol] + 1.0163e-06 prot_Q86XI6 [extracellular] => UDP [cytosol] + glycogen [cytosol]. (No4), encoded by PPP1R3B.
- H2O + maltodecaose => pmet_HMR_8568 in the cytosol. (arm), encoded by LYZL1 or AMY1B or AMY1C or AMY1A or AMY2B or AMY2A.
- pmet_HMR_8568 [cytosol] + 0.018519 prot_Q6UWQ5 [extracellular] => fructose [cytosol] + maltononaose [cytosol]. (No1), encoded by LYZL1.
- 2 H2O + maltononaose => pmet_HMR_8570 in the cytosol. (arm), encoded by LYZL1 or AMY1B or AMY1C or AMY1A or AMY2B or AMY2A.
- 0.018519 prot_Q6UWQ5 [extracellular] + pmet_HMR_8570 [cytosol] => 2 fructose [cytosol] + maltoheptaose [cytosol]. (No1), encoded by LYZL1.
- H2O + maltoheptaose => pmet_HMR_8572 in the cytosol. (arm), encoded by LYZL1 or AMY1B or AMY1C or AMY1A or AMY2B or AMY2A.
- 0.018519 prot_Q6UWQ5 [extracellular] + pmet_HMR_8572 [cytosol] => fructose [cytosol] + maltohexaose [cytosol]. (No1), encoded by LYZL1.
- H2O + maltohexaose => pmet_HMR_8574 in the cytosol. (arm), encoded by LYZL1 or AMY1B or AMY1C or AMY1A or AMY2B or AMY2A.
- 0.018519 prot_Q6UWQ5 [extracellular] + pmet_HMR_8574 [cytosol] => fructose [cytosol] + maltopentaose [cytosol]. (No1), encoded by LYZL1.
- H2O + maltopentaose => pmet_HMR_8576 in the cytosol. (arm), encoded by LYZL1 or AMY1B or AMY1C or AMY1A or AMY2B or AMY2A.
- 0.018519 prot_Q6UWQ5 [extracellular] + pmet_HMR_8576 [cytosol] => fructose [cytosol] + maltotetraose [cytosol]. (No1), encoded by LYZL1.
- H2O + maltotetraose => pmet_HMR_8578 in the cytosol. (arm), encoded by LYZL1 or AMY1B or AMY1C or AMY1A or AMY2B or AMY2A.
- 0.018519 prot_Q6UWQ5 [extracellular] + pmet_HMR_8578 [cytosol] => fructose [cytosol] + maltotriose [cytosol]. (No1), encoded by LYZL1.
- H2O + maltotriose => pmet_HMR_8591 in the cytosol. (arm), encoded by GANC or MGAM or ENSG00000282607.
- 1.0443e-05 prot_Q8TET4 [extracellular] + pmet_HMR_8591 [cytosol] => glucose [cytosol] + maltose [cytosol]. (No1), encoded by GANC.
- H2O + maltose => pmet_HMR_8582 in the cytosol. (arm), encoded by LYZL1 or AMY1B or AMY1C or AMY1A or AMY2B or AMY2A.
- 0.018519 prot_Q6UWQ5 [extracellular] + pmet_HMR_8582 [cytosol] => 2 fructose [cytosol]. (No1), encoded by LYZL1.
- 6.2704e-07 prot_P04745 [extracellular] + pmet_HMR_8582 [cytosol] => 2 fructose [cytosol]. (No2), encoded by AMY1B.
- 6.2704e-07 prot_P19961 [extracellular] + pmet_HMR_8582 [cytosol] => 2 fructose [cytosol]. (No3), encoded by AMY1C.
- 6.2704e-07 prot_P04746 [extracellular] + pmet_HMR_8582 [cytosol] => 2 fructose [cytosol]. (No4), encoded by AMY1A.
- H2O + maltose => pmet_HMR_8587 in the cytosol. (arm), encoded by GANC or MGAM or ENSG00000282607.
- 1.2626e-05 prot_Q8TET4 [extracellular] + pmet_HMR_8587 [cytosol] => 2 glucose [cytosol]. (No1), encoded by GANC.
- 5.3419e-06 prot_O43451 [extracellular] + pmet_HMR_8587 [cytosol] => 2 glucose [cytosol]. (No2), encoded by MGAM.
- 8.4175e-07 prot_O43451 [extracellular] + pmet_HMR_8591 [cytosol] => glucose [cytosol] + maltose [cytosol]. (No2), encoded by MGAM.
- H2O + maltotriose => pmet_HMR_8580 in the cytosol. (arm), encoded by LYZL1 or AMY1B or AMY1C or AMY1A or AMY2B or AMY2A.
- 0.018519 prot_Q6UWQ5 [extracellular] + pmet_HMR_8580 [cytosol] => fructose [cytosol] + maltose [cytosol]. (No1), encoded by LYZL1.
- 0.00017361 prot_P04745 [extracellular] + pmet_HMR_8580 [cytosol] => fructose [cytosol] + maltose [cytosol]. (No2), encoded by AMY1B.
- 0.00017361 prot_P19961 [extracellular] + pmet_HMR_8580 [cytosol] => fructose [cytosol] + maltose [cytosol]. (No3), encoded by AMY1C.
- 0.00017361 prot_P04746 [extracellular] + pmet_HMR_8580 [cytosol] => fructose [cytosol] + maltose [cytosol]. (No4), encoded by AMY1A.
- 6.2704e-07 prot_P04745 [extracellular] + pmet_HMR_8578 [cytosol] => fructose [cytosol] + maltotriose [cytosol]. (No2), encoded by AMY1B.
- 6.2704e-07 prot_P19961 [extracellular] + pmet_HMR_8578 [cytosol] => fructose [cytosol] + maltotriose [cytosol]. (No3), encoded by AMY1C.
- 6.2704e-07 prot_P04746 [extracellular] + pmet_HMR_8578 [cytosol] => fructose [cytosol] + maltotriose [cytosol]. (No4), encoded by AMY1A.
- 2.9332e-06 prot_P04745 [extracellular] + pmet_HMR_8576 [cytosol] => fructose [cytosol] + maltotetraose [cytosol]. (No2), encoded by AMY1B.
- 2.9332e-06 prot_P19961 [extracellular] + pmet_HMR_8576 [cytosol] => fructose [cytosol] + maltotetraose [cytosol]. (No3), encoded by AMY1C.
- 2.9332e-06 prot_P04746 [extracellular] + pmet_HMR_8576 [cytosol] => fructose [cytosol] + maltotetraose [cytosol]. (No4), encoded by AMY1A.
- 6.2704e-07 prot_P04745 [extracellular] + pmet_HMR_8574 [cytosol] => fructose [cytosol] + maltopentaose [cytosol]. (No2), encoded by AMY1B.
- 6.2704e-07 prot_P19961 [extracellular] + pmet_HMR_8574 [cytosol] => fructose [cytosol] + maltopentaose [cytosol]. (No3), encoded by AMY1C.
- 6.2704e-07 prot_P04746 [extracellular] + pmet_HMR_8574 [cytosol] => fructose [cytosol] + maltopentaose [cytosol]. (No4), encoded by AMY1A.
- 2.6455e-06 prot_P04745 [extracellular] + pmet_HMR_8572 [cytosol] => fructose [cytosol] + maltohexaose [cytosol]. (No2), encoded by AMY1B.
- 2.6455e-06 prot_P19961 [extracellular] + pmet_HMR_8572 [cytosol] => fructose [cytosol] + maltohexaose [cytosol]. (No3), encoded by AMY1C.
- 2.6455e-06 prot_P04746 [extracellular] + pmet_HMR_8572 [cytosol] => fructose [cytosol] + maltohexaose [cytosol]. (No4), encoded by AMY1A.
- 6.2704e-07 prot_P04745 [extracellular] + pmet_HMR_8570 [cytosol] => 2 fructose [cytosol] + maltoheptaose [cytosol]. (No2), encoded by AMY1B.
- 6.2704e-07 prot_P19961 [extracellular] + pmet_HMR_8570 [cytosol] => 2 fructose [cytosol] + maltoheptaose [cytosol]. (No3), encoded by AMY1C.
- 6.2704e-07 prot_P04746 [extracellular] + pmet_HMR_8570 [cytosol] => 2 fructose [cytosol] + maltoheptaose [cytosol]. (No4), encoded by AMY1A.
- pmet_HMR_8568 [cytosol] + 6.2704e-07 prot_P04745 [extracellular] => fructose [cytosol] + maltononaose [cytosol]. (No2), encoded by AMY1B.
- pmet_HMR_8568 [cytosol] + 6.2704e-07 prot_P19961 [extracellular] => fructose [cytosol] + maltononaose [cytosol]. (No3), encoded by AMY1C.
- pmet_HMR_8568 [cytosol] + 6.2704e-07 prot_P04746 [extracellular] => fructose [cytosol] + maltononaose [cytosol]. (No4), encoded by AMY1A.
- H2O + maltodecaose => pmet_HMR_8569 in the extracellular. (arm), encoded by LYZL1 or AMY1B or AMY1C or AMY1A or AMY2B or AMY2A.
- 0.018519 prot_Q6UWQ5 + pmet_HMR_8569 => glucose + maltononaose in the extracellular. (No1), encoded by LYZL1.
- 2 H2O + maltononaose => pmet_HMR_8571 in the extracellular. (arm), encoded by LYZL1 or AMY1B or AMY1C or AMY1A or AMY2B or AMY2A.
- 0.018519 prot_Q6UWQ5 + pmet_HMR_8571 => 2 glucose + maltoheptaose in the extracellular. (No1), encoded by LYZL1.
- H2O + maltoheptaose => pmet_HMR_8573 in the extracellular. (arm), encoded by LYZL1 or AMY1B or AMY1C or AMY1A or AMY2B or AMY2A.
- 0.018519 prot_Q6UWQ5 + pmet_HMR_8573 => glucose + maltohexaose in the extracellular. (No1), encoded by LYZL1.
- H2O + maltohexaose => pmet_HMR_8575 in the extracellular. (arm), encoded by LYZL1 or AMY1B or AMY1C or AMY1A or AMY2B or AMY2A.
- 0.018519 prot_Q6UWQ5 + pmet_HMR_8575 => glucose + maltopentaose in the extracellular. (No1), encoded by LYZL1.
- H2O + maltopentaose => pmet_HMR_8577 in the extracellular. (arm), encoded by LYZL1 or AMY1B or AMY1C or AMY1A or AMY2B or AMY2A.
- 0.018519 prot_Q6UWQ5 + pmet_HMR_8577 => glucose + maltotetraose in the extracellular. (No1), encoded by LYZL1.
- H2O + maltotetraose => pmet_HMR_8579 in the extracellular. (arm), encoded by LYZL1 or AMY1B or AMY1C or AMY1A or AMY2B or AMY2A.
- 0.018519 prot_Q6UWQ5 + pmet_HMR_8579 => glucose + maltotriose in the extracellular. (No1), encoded by LYZL1.
- H2O + maltotriose => pmet_HMR_8581 in the extracellular. (arm), encoded by LYZL1 or AMY1B or AMY1C or AMY1A or AMY2B or AMY2A.
- 0.018519 prot_Q6UWQ5 + pmet_HMR_8581 => glucose + maltose in the extracellular. (No1), encoded by LYZL1.
- H2O + maltose => pmet_HMR_3989 in the extracellular. (arm), encoded by CAPN3 or GAA or GANC or MGAM or ENSG00000282607.
- pmet_HMR_3989 + 7.6313e-07 prot_P20807 => 2 glucose in the extracellular. (No1), encoded by CAPN3.
- pmet_HMR_3989 + 1.2626e-05 prot_P10253 => 2 glucose in the extracellular. (No2), encoded by GAA.
- pmet_HMR_3989 + 1.2626e-05 prot_Q8TET4 => 2 glucose in the extracellular. (No3), encoded by GANC.
- pmet_HMR_3989 + 5.3419e-06 prot_O43451 => 2 glucose in the extracellular. (No4), encoded by MGAM.
- 0.00017361 prot_P04745 + pmet_HMR_8581 => glucose + maltose in the extracellular. (No2), encoded by AMY1B.
- 0.00017361 prot_P19961 + pmet_HMR_8581 => glucose + maltose in the extracellular. (No3), encoded by AMY1C.
- 0.00017361 prot_P04746 + pmet_HMR_8581 => glucose + maltose in the extracellular. (No4), encoded by AMY1A.
- 6.2704e-07 prot_P04745 + pmet_HMR_8579 => glucose + maltotriose in the extracellular. (No2), encoded by AMY1B.
- 6.2704e-07 prot_P19961 + pmet_HMR_8579 => glucose + maltotriose in the extracellular. (No3), encoded by AMY1C.
- 6.2704e-07 prot_P04746 + pmet_HMR_8579 => glucose + maltotriose in the extracellular. (No4), encoded by AMY1A.
- 2.9332e-06 prot_P04745 + pmet_HMR_8577 => glucose + maltotetraose in the extracellular. (No2), encoded by AMY1B.
- 2.9332e-06 prot_P19961 + pmet_HMR_8577 => glucose + maltotetraose in the extracellular. (No3), encoded by AMY1C.
- 2.9332e-06 prot_P04746 + pmet_HMR_8577 => glucose + maltotetraose in the extracellular. (No4), encoded by AMY1A.
- 6.2704e-07 prot_P04745 + pmet_HMR_8575 => glucose + maltopentaose in the extracellular. (No2), encoded by AMY1B.
- 6.2704e-07 prot_P19961 + pmet_HMR_8575 => glucose + maltopentaose in the extracellular. (No3), encoded by AMY1C.
- 6.2704e-07 prot_P04746 + pmet_HMR_8575 => glucose + maltopentaose in the extracellular. (No4), encoded by AMY1A.
- 2.6455e-06 prot_P04745 + pmet_HMR_8573 => glucose + maltohexaose in the extracellular. (No2), encoded by AMY1B.
- 2.6455e-06 prot_P19961 + pmet_HMR_8573 => glucose + maltohexaose in the extracellular. (No3), encoded by AMY1C.
- 2.6455e-06 prot_P04746 + pmet_HMR_8573 => glucose + maltohexaose in the extracellular. (No4), encoded by AMY1A.
- 6.2704e-07 prot_P04745 + pmet_HMR_8571 => 2 glucose + maltoheptaose in the extracellular. (No2), encoded by AMY1B.
- 6.2704e-07 prot_P19961 + pmet_HMR_8571 => 2 glucose + maltoheptaose in the extracellular. (No3), encoded by AMY1C.
- 6.2704e-07 prot_P04746 + pmet_HMR_8571 => 2 glucose + maltoheptaose in the extracellular. (No4), encoded by AMY1A.
- 6.2704e-07 prot_P04745 + pmet_HMR_8569 => glucose + maltononaose in the extracellular. (No2), encoded by AMY1B.
- 6.2704e-07 prot_P19961 + pmet_HMR_8569 => glucose + maltononaose in the extracellular. (No3), encoded by AMY1C.
- 6.2704e-07 prot_P04746 + pmet_HMR_8569 => glucose + maltononaose in the extracellular. (No4), encoded by AMY1A.
- H2O [lysosome] + maltotriose [lysosome] + 1.0443e-05 prot_P10253 [extracellular] => glucose [lysosome] + maltose [lysosome]. (No1), encoded by GAA.
- H2O [lysosome] + maltose [lysosome] + 1.2626e-05 prot_P10253 [extracellular] => 2 glucose [lysosome]. (No1), encoded by GAA.
- 8 H2O + glycogenin G4G7 => pmet_AMY2e in the extracellular. Alpha-Amylase, Extracellular (Glygn2 -> Glygn4) (arm), encoded by (SLC7A9 and SLC3A1) or SLC3A2 or AMY1B or AMY1C or AMY1A or AMY2B or AMY2A.
- pmet_AMY2e + 6.2704e-07 prot_P82251 + 6.2704e-07 prot_Q07837 => 8 glucose + Glycogen, Structure 4 (Glycogenin-1,6-{2[1,4-Glc], [1,4-Glc]}) in the extracellular. Alpha-Amylase, Extracellular (Glygn2 -> Glygn4) (No1), encoded by SLC7A9 and SLC3A1.
- pmet_AMY2e + 6.2704e-07 prot_P08195 => 8 glucose + Glycogen, Structure 4 (Glycogenin-1,6-{2[1,4-Glc], [1,4-Glc]}) in the extracellular. Alpha-Amylase, Extracellular (Glygn2 -> Glygn4) (No2), encoded by SLC3A2.
- 6.2704e-07 prot_P04745 + pmet_AMY2e => 8 glucose + Glycogen, Structure 4 (Glycogenin-1,6-{2[1,4-Glc], [1,4-Glc]}) in the extracellular. Alpha-Amylase, Extracellular (Glygn2 -> Glygn4) (No3), encoded by AMY1B.
- 6.2704e-07 prot_P19961 + pmet_AMY2e => 8 glucose + Glycogen, Structure 4 (Glycogenin-1,6-{2[1,4-Glc], [1,4-Glc]}) in the extracellular. Alpha-Amylase, Extracellular (Glygn2 -> Glygn4) (No4), encoded by AMY1C.
- 6.2704e-07 prot_P04746 + pmet_AMY2e => 8 glucose + Glycogen, Structure 4 (Glycogenin-1,6-{2[1,4-Glc], [1,4-Glc]}) in the extracellular. Alpha-Amylase, Extracellular (Glygn2 -> Glygn4) (No5), encoded by AMY1A.
- H2O + trehalose => pmet_TREH in the cytosol. Alpha, Alpha-Trehalase (arm), encoded by TREH or PGGHG.
- 4.196e-07 prot_O43280 [extracellular] + pmet_TREH [cytosol] => 2 glucose [cytosol]. Alpha, Alpha-Trehalase (No1), encoded by TREH.
- 2.3624e-05 prot_Q32M88 [extracellular] + pmet_TREH [cytosol] => 2 glucose [cytosol]. Alpha, Alpha-Trehalase (No2), encoded by PGGHG.
- H2O + UDP-glucose => pmet_r0093 in the extracellular. UDPglucose Pyrophosphohydrolase (arm), encoded by ENPP3 or ENPP1.
- 9.8503e-07 prot_O14638 + pmet_r0093 => 2 H+ + UMP + glucose-1-phosphate in the extracellular. UDPglucose Pyrophosphohydrolase (No1), encoded by ENPP3.
- 9.8503e-07 prot_P22413 + pmet_r0093 => 2 H+ + UMP + glucose-1-phosphate in the extracellular. UDPglucose Pyrophosphohydrolase (No2), encoded by ENPP1.
- glycogenin + 8 UDP-glucose => pmet_HMR_5395 in the cytosol. (arm), encoded by GYG2 or GYG1.
- pmet_HMR_5395 [cytosol] + 0.12143 prot_O15488 [extracellular] => glycogenin G8 [cytosol] + 8 UDP [cytosol]. (No1), encoded by GYG2.
- glycogenin G8 + 3 UDP-glucose => pmet_HMR_5396 in the cytosol. (arm), encoded by GYG2 or GYS1 or GYS2 or GYG1.
- 0.045537 prot_O15488 [extracellular] + pmet_HMR_5396 [cytosol] => glycogenin G11 [cytosol] + 3 UDP [cytosol]. (No1), encoded by GYG2.
- glycogenin G11 [cytosol] + 2.7778e-07 prot_Q04446 [extracellular] => glycogenin G4G7 [cytosol]. (No1), encoded by GBE1.
- glycogenin G4G7 + 3 Pi => pmet_HMR_5398 in the cytosol. (arm), encoded by PYGM or PYGL or PYGB.
- pmet_HMR_5398 [cytosol] + 0.27778 prot_P11217 [extracellular] => 3 glucose-1-phosphate [cytosol] + glycogenin G4G4 [cytosol]. (No1), encoded by PYGM.
- glycogenin G4G4 [cytosol] + 1.0808e-07 prot_P35573 [extracellular] => glycogenin G7G1 [cytosol]. (No1), encoded by AGL.
- glycogenin G7G1 [cytosol] + H2O [cytosol] + 1.0808e-07 prot_P35573 [extracellular] => glucose [cytosol] + glycogenin G7 [cytosol]. (No1), encoded by AGL.
- glycogenin G7 + 7 Pi => pmet_HMR_5401 in the cytosol. (arm), encoded by PYGM or PYGL or PYGB.
- 0.27778 prot_P11217 [extracellular] + pmet_HMR_5401 [cytosol] => 7 glucose-1-phosphate [cytosol] + glycogenin [cytosol]. (No1), encoded by PYGM.
- 0.27778 prot_P06737 [extracellular] + pmet_HMR_5401 [cytosol] => 7 glucose-1-phosphate [cytosol] + glycogenin [cytosol]. (No2), encoded by PYGL.
- 0.27778 prot_P11216 [extracellular] + pmet_HMR_5401 [cytosol] => 7 glucose-1-phosphate [cytosol] + glycogenin [cytosol]. (No3), encoded by PYGB.
- glycogenin G7 + 7 H2O => pmet_GLPASE2 in the cytosol. Glycogen Phosphorylase (Amyls -> Glc-D) (arm), encoded by PYGM or PYGL or PYGB.
- 0.27778 prot_P11217 [extracellular] + pmet_GLPASE2 [cytosol] => 7 glucose [cytosol] + Tyr-194 Of Apo-Glycogenin Protein (Primer For Glycogen Synthesis) [cytosol]. Glycogen Phosphorylase (Amyls -> Glc-D) (No1), encoded by PYGM.
- 8 UDP-glucose + Tyr-194 Of Apo-Glycogenin Protein (Primer For Glycogen Synthesis) => pmet_GGNG in the cytosol. Glycogenin Self-Glucosylation (arm), encoded by (GYG2 and GYS2) or (GYS2 and GYG1) or (GYS1 and GYG1) or (GYG2 and GYS1).
- 0.12143 prot_O15488 [extracellular] + 0.12143 prot_P54840 [extracellular] + pmet_GGNG [cytosol] => glycogenin [cytosol] + 8 H+ [cytosol] + 8 UDP [cytosol]. Glycogenin Self-Glucosylation (No1), encoded by GYG2 and GYS2.
- 0.12143 prot_P46976 [extracellular] + 0.12143 prot_P54840 [extracellular] + pmet_GGNG [cytosol] => glycogenin [cytosol] + 8 H+ [cytosol] + 8 UDP [cytosol]. Glycogenin Self-Glucosylation (No2), encoded by GYS2 and GYG1.
- 0.12143 prot_P46976 [extracellular] + 0.12143 prot_P13807 [extracellular] + pmet_GGNG [cytosol] => glycogenin [cytosol] + 8 H+ [cytosol] + 8 UDP [cytosol]. Glycogenin Self-Glucosylation (No3), encoded by GYS1 and GYG1.
- 0.12143 prot_O15488 [extracellular] + 0.12143 prot_P13807 [extracellular] + pmet_GGNG [cytosol] => glycogenin [cytosol] + 8 H+ [cytosol] + 8 UDP [cytosol]. Glycogenin Self-Glucosylation (No4), encoded by GYG2 and GYS1.
- 0.27778 prot_P06737 [extracellular] + pmet_GLPASE2 [cytosol] => 7 glucose [cytosol] + Tyr-194 Of Apo-Glycogenin Protein (Primer For Glycogen Synthesis) [cytosol]. Glycogen Phosphorylase (Amyls -> Glc-D) (No2), encoded by PYGL.
- 0.27778 prot_P11216 [extracellular] + pmet_GLPASE2 [cytosol] => 7 glucose [cytosol] + Tyr-194 Of Apo-Glycogenin Protein (Primer For Glycogen Synthesis) [cytosol]. Glycogen Phosphorylase (Amyls -> Glc-D) (No3), encoded by PYGB.
- glycogenin G4G4 [cytosol] + H2O [cytosol] + 1.0808e-07 prot_P35573 [extracellular] => glucose [cytosol] + glycogenin G7 [cytosol]. Glycogen Debranching Enzyme (No1), encoded by AGL.
- pmet_HMR_5398 [cytosol] + 0.27778 prot_P06737 [extracellular] => 3 glucose-1-phosphate [cytosol] + glycogenin G4G4 [cytosol]. (No2), encoded by PYGL.
- pmet_HMR_5398 [cytosol] + 0.27778 prot_P11216 [extracellular] => 3 glucose-1-phosphate [cytosol] + glycogenin G4G4 [cytosol]. (No3), encoded by PYGB.
- pmet_HMR_5396 [cytosol] + 1.0163e-06 prot_P13807 [extracellular] => glycogenin G11 [cytosol] + 3 UDP [cytosol]. (No2), encoded by GYS1.
- pmet_HMR_5396 [cytosol] + 1.0163e-06 prot_P54840 [extracellular] => glycogenin G11 [cytosol] + 3 UDP [cytosol]. (No3), encoded by GYS2.
- 0.045537 prot_P46976 [extracellular] + pmet_HMR_5396 [cytosol] => glycogenin G11 [cytosol] + 3 UDP [cytosol]. (No4), encoded by GYG1.
- pmet_HMR_5395 [cytosol] + 0.12143 prot_P46976 [extracellular] => glycogenin G8 [cytosol] + 8 UDP [cytosol]. (No2), encoded by GYG1.